Purine metabolism in Holzapfeliella floricola DSM 23037 = JCM 16512
Subsystem of Lactobacillus floricola DSM 23037 = JCM 16512 (Tjmoutinho/Lactobacillus), a genome-scale metabolic model of Holzapfeliella floricola DSM 23037 = JCM 16512. It holds 40 reactions and 49 genes.
The model file names no subsystems; reactions are grouped by the subsystem or pathway that their identifiers have in BiGG, VMH, KEGG or MetaCyc, so a group may be only a fragment of its pathway.

- H2O + ATP -> ADP + Phosphate + H+ in the cytosol. ATP phosphohydrolase (protein-secreting) (EC 3.6.1.15, 3.6.1.3, 3.6.1.5), encoded by 1423744_._3_._peg_._1737 or 1423744_._3_._peg_._1738 or 1423744_._3_._peg_._309 or 1423744_._3_._peg_._310.
- Phosphate + Inosine <-> HYXN + Ribose 1-phosphate in the cytosol. inosine:phosphate alpha-D-ribosyltransferase (EC 2.4.2.1, 2.4.2.15), encoded by 1423744_._3_._peg_._1669.
- Phosphate + Deoxyinosine <-> HYXN + deoxyribose-1-phosphate in the cytosol. Deoxyinosine:orthophosphate ribosyltransferase (EC 2.4.2.1, 2.4.2.4), encoded by 1423744_._3_._peg_._1669.
- Phosphate + Deoxyadenosine <-> Adenine + deoxyribose-1-phosphate in the cytosol. Deoxyadenosine:orthophosphate ribosyltransferase (EC 2.4.2.1), encoded by 1423744_._3_._peg_._1669.
- H2O + H+ + Adenine -> NH3 + HYXN in the cytosol. Adenine aminohydrolase (EC 3.5.4.2), encoded by 1423744_._3_._peg_._1257 or 1423744_._3_._peg_._1258.
- PRPP + Adenine -> PPi + AMP + H+ in the cytosol. AMP:diphosphate phospho-D-ribosyltransferase (EC 2.4.2.7, 2.4.2.8), encoded by 1423744_._3_._peg_._836.
- Phosphate + Adenosine <-> Adenine + Ribose 1-phosphate in the cytosol. Adenosine:phosphate alpha-D-ribosyltransferase (EC 2.4.2.1), encoded by 1423744_._3_._peg_._1669.
- Phosphate + Guanosine <-> Guanine + Ribose 1-phosphate in the cytosol. guanosine:phosphate alpha-D-ribosyltransferase (EC 2.4.2.1, 2.4.2.15), encoded by 1423744_._3_._peg_._1669.
- Phosphate + Deoxyguanosine <-> Guanine + deoxyribose-1-phosphate in the cytosol. Deoxyguanosine:orthophosphate ribosyltransferase (EC 2.4.2.1, 2.4.2.4), encoded by 1423744_._3_._peg_._1669.
- H2O + H+ + Guanine -> NH3 + XAN in the cytosol. Guanine aminohydrolase (EC 3.5.4.3), encoded by 1423744_._3_._peg_._611.
- PRPP + XAN -> PPi + H+ + XMP in the cytosol. XMP:pyrophosphate phosphoribosyltransferase (EC 2.4.2.22, 2.4.2.8), encoded by 1423744_._3_._peg_._1471 or 1423744_._3_._peg_._1475.
- H2O + NAD + IMP <-> NADH + H+ + XMP in the cytosol. IMP:NAD+ oxidoreductase (EC 1.1.1.205), encoded by 1423744_._3_._peg_._1472 or 1423744_._3_._peg_._1473.
- Phosphate + Xanthosine <-> XAN + Ribose 1-phosphate in the cytosol. Xanthosine:orthophosphate ribosyltransferase (EC 2.4.2.-, 2.4.2.1), encoded by 1423744_._3_._peg_._1669.
- H2O + Guanosine 3',5'-bis(diphosphate) -> PPi + GDP in the cytosol. guanosine-3',5'-bis(diphosphate) 3'-diphosphohydrolase (EC 3.1.7.2), encoded by 1423744_._3_._peg_._829 or 1423744_._3_._peg_._830.
- NADPH + 2 H+ + GMP -> NADP + NH3 + IMP in the cytosol. inosine-5'-phosphate:NADP+ oxidoreductase (aminating) (EC 1.6.6.8, 1.7.1.7), encoded by 1423744_._3_._peg_._1378.
- GTP + L-Aspartate + IMP -> Phosphate + GDP + 2 H+ + Adenylosuccinate in the cytosol. IMP:L-aspartate ligase (GDP-forming) (EC 6.3.4.4), encoded by 1423744_._3_._peg_._1376 or 1423744_._3_._peg_._1377.
- Adenylosuccinate <-> AMP + Fumarate in the cytosol. N6-(1,2-dicarboxyethyl)AMP AMP-lyase (fumarate-forming) (EC 4.3.2.2), encoded by (1423744_._3_._peg_._1373 or 1423744_._3_._peg_._1374 or 1423744_._3_._peg_._1375) or (1423744_._3_._peg_._1373 or 1423744_._3_._peg_._1374 or 1423744_._3_._peg_._1375).
- SAICAR <-> H+ + Fumarate + AICAR in the cytosol. 1-(5'-Phosphoribosyl)-5-amino-4-(N-succinocarboxamide)-imidazole AMP-lyase (EC 4.3.2.2), encoded by (1423744_._3_._peg_._1373 or 1423744_._3_._peg_._1374 or 1423744_._3_._peg_._1375) or (1423744_._3_._peg_._1373 or 1423744_._3_._peg_._1374 or 1423744_._3_._peg_._1375).
- 10-Formyltetrahydrofolate + AICAR <-> Tetrahydrofolate + FAICAR in the cytosol. 10-Formyltetrahydrofolate:5'-phosphoribosyl-5-amino-4-imidazolecarboxamide formyltransferase (EC 2.1.2.3), encoded by (1423744_._3_._peg_._1169 or 1423744_._3_._peg_._1170) and (1423744_._3_._peg_._1169 or 1423744_._3_._peg_._1170).
- 10-Formyltetrahydrofolate + GAR <-> H+ + Tetrahydrofolate + N-Formyl-GAR in the cytosol. 10-Formyltetrahydrofolate:5'-phosphoribosylglycinamide formyltransferase (EC 2.1.2.2), encoded by 1423744_._3_._peg_._1168 or 1423744_._3_._peg_._1168.
- H2O + ATP + L-Glutamine + N-Formyl-GAR -> ADP + Phosphate + L-Glutamate + H+ + 5'-Phosphoribosylformylglycinamidine in the cytosol. 5'-Phosphoribosylformylglycinamide:L-glutamine amido-ligase (ADP-forming) (EC 6.3.5.3), encoded by (1423744_._3_._peg_._1165 or 1423744_._3_._peg_._1328 or 1423744_._3_._peg_._1329) and 1423744_._3_._peg_._1325 and 1423744_._3_._peg_._1326.
- ATP + 5'-Phosphoribosylformylglycinamidine <-> ADP + Phosphate + H+ + AIR in the cytosol. 2-(Formamido)-N1-(5-phosphoribosyl)acetamidine cyclo-ligase (ADP-forming) (EC 6.3.3.1), encoded by 1423744_._3_._peg_._1167 or 1423744_._3_._peg_._1167.
- H2O + IMP <-> FAICAR in the cytosol. IMP 1,2-hydrolase (decyclizing) (EC 2.1.2.3, 3.5.4.10), encoded by (1423744_._3_._peg_._1169 or 1423744_._3_._peg_._1170) and (1423744_._3_._peg_._1169 or 1423744_._3_._peg_._1170).
- ATP + AMP + H+ <-> 2 ADP in the cytosol. ATP:AMP phosphotransferase (EC 2.7.4.3), encoded by 1423744_._3_._peg_._205.
- ATP + Deoxyguanosine <-> ADP + H+ + dGMP in the cytosol. ATP:deoxyguanosine 5'-phosphotransferase (EC 2.7.1.113), encoded by ((1423744_._3_._peg_._1905 or 1423744_._3_._peg_._1906) and (1423744_._3_._peg_._1905 or 1423744_._3_._peg_._1906)) or (1423744_._3_._peg_._1905 or 1423744_._3_._peg_._1906).
- ATP + H+ + dGMP <-> ADP + dGDP in the cytosol. ATP:(d)GMP phosphotransferase (EC 2.7.4.12, 2.7.4.8), encoded by 1423744_._3_._peg_._1612 or 1423744_._3_._peg_._1612.
- H2O + L-Glutamine + PRPP -> PPi + L-Glutamate + H+ + 5-Phosphoribosylamine in the cytosol. 5-phosphoribosylamine:diphosphate phospho-alpha-D-ribosyltransferase (glutamate-amidating) (EC 2.4.2.14), encoded by 1423744_._3_._peg_._1166.
- ATP + Glycine + 5-Phosphoribosylamine -> ADP + Phosphate + H+ + GAR in the cytosol. 5-Phospho-D-ribosylamine:glycine ligase (ADP-forming) (EC 6.3.4.13), encoded by 1423744_._3_._peg_._1171.
- ATP + L-Aspartate + 5'-Phosphoribosyl-4-carboxy-5-aminoimidazole -> ADP + Phosphate + H+ + SAICAR in the cytosol. 1-(5-Phosphoribosyl)-5-amino-4-carboxyimidazole:L-aspartate ligase (ADP-forming) (EC 6.3.2.6), encoded by 1423744_._3_._peg_._1324 or 1423744_._3_._peg_._1167.
- H2O + ADPribose -> AMP + 2 H+ + ribose-5-phosphate in the cytosol. ADPribose ribophosphohydrolase (EC 3.6.1.-, 3.6.1.13, 3.6.1.21), encoded by 1423744_._3_._peg_._501.
- ATP + Deoxyadenosine <-> ADP + H+ + dAMP in the cytosol. ATP:deoxyadenosine 5'-phosphotransferase (EC 2.7.1.76), encoded by (1423744_._3_._peg_._1905 or 1423744_._3_._peg_._1906) and (1423744_._3_._peg_._1905 or 1423744_._3_._peg_._1906).
- ATP + H+ + dAMP <-> ADP + dADP in the cytosol. ATP:dAMP phosphotransferase (EC 2.7.4.11, 2.7.4.3), encoded by 1423744_._3_._peg_._205.
- ADP + trdrd -> H2O + dADP + trdox in the cytosol. 2'-Deoxyadenosine 5'-diphosphate:oxidized-thioredoxin 2'-oxidoreductase (EC 1.17.4.1), encoded by (1423744_._3_._peg_._1677 or 1423744_._3_._peg_._1678 or 1423744_._3_._peg_._1679 or 1423744_._3_._peg_._1680) and 1423744_._3_._peg_._1676.
- ATP + GTP <-> AMP + 2 H+ + Guanosine 5'-triphosphate,3'-diphosphate in the cytosol. ATP:GTP 3'-diphosphotransferase (EC 2.7.6.5), encoded by (1423744_._3_._peg_._829 or 1423744_._3_._peg_._830) or (1423744_._3_._peg_._1382 or 1423744_._3_._peg_._1383).
- H2O + 2',3'-Cyclic AMP -> H+ + 3'-AMP in the cytosol. 2',3'-Cyclic AMP 3'-nucleotidohydrolase (EC 3.1.4.16), encoded by 1423744_._3_._peg_._428 or 1423744_._3_._peg_._429.
- H2O + 2',3'-Cyclic GMP -> H+ + Gp in the cytosol. 2',3'-Cyclic GMP 3'-nucleotidohydrolase (EC 3.1.4.16), encoded by 1423744_._3_._peg_._428 or 1423744_._3_._peg_._429.
- GDP + trdrd -> H2O + dGDP + trdox in the cytosol. 2'-Deoxyguanosine 5'-diphosphate:oxidized-thioredoxin 2'-oxidoreductase (EC 1.17.4.1), encoded by (1423744_._3_._peg_._1677 or 1423744_._3_._peg_._1678 or 1423744_._3_._peg_._1679 or 1423744_._3_._peg_._1680) and 1423744_._3_._peg_._1676.
- H2O + 5-Hydroxyisourate -> H+ + 5-Hydroxy-2-oxo-4-ureido-2,5-dihydro-1H-imidazole-5-carboxylate in the cytosol. 5-Hydroxyisourate amidohydrolase (EC 3.5.2.17), encoded by 1423744_._3_._peg_._1261 or 1423744_._3_._peg_._1262.
- 5-Hydroxy-2-oxo-4-ureido-2,5-dihydro-1H-imidazole-5-carboxylate -> CO2 + (R)-Allantoin in the cytosol. rxn04457, no gene assigned.
- ATP + H+ + GMP <-> ADP + GDP in the cytosol. ATP:GMP phosphotransferase (EC 2.7.4.8), encoded by 1423744_._3_._peg_._1612 or 1423744_._3_._peg_._1612.